Clostridium difficile 630 (csbl/Jenior_CdifficileGENRE_2021): Nicotinate and nicotinamide metabolism
Organism: Clostridioides difficile 630
4 reactions and 5 genes.
The model file names no subsystems; reactions are grouped by the subsystem or pathway that their identifiers have in BiGG, VMH, KEGG or MetaCyc, so a group may be only a fragment of its pathway.

1. N-Ribosylnicotinamide:orthophosphate ribosyltransferase, EC 2.4.2.1
   Phosphate + N-Ribosylnicotinamide <=> H+ + Nicotinamide + Ribose 1-phosphate  (cytosol)
   Genes: 272563.8.peg.1283 or 272563.8.peg.1283

2. ATP:N-ribosylnicotinamide 5'-phosphotransferase, EC 2.7.1.22
   ATP + N-Ribosylnicotinamide => ADP + H+ + Nicotinamide ribonucleotide  (cytosol)
   Genes: 272563.8.peg.1382

3. ATP:nicotinamide-nucleotide adenylyltransferase, EC 2.7.7.1, 2.7.7.18
   ATP + Nicotinamide ribonucleotide => NAD + PPi  (cytosol)
   Genes: 272563.8.peg.2906 or 272563.8.peg.2647

4. ATP:NAD+ 2'-phosphotransferase, EC 2.7.1.23
   ATP + NAD => NADP + ADP + H+  (cytosol)
   Genes: 272563.8.peg.1101

Genes: 272563.8.peg.1283, 272563.8.peg.2906, 272563.8.peg.2647, 272563.8.peg.1382, 272563.8.peg.1101